One subsystem of PlantCoreMetabolism v1.3.0 (lisa-schoenherr/BHAC_C3_C4_model), a genome-scale metabolic model of an organism or community that the file does not name: 4 reactions.

1. RXN-7978:NIL, EC 1.14.13.90
   CPD1F-130 + 2 H+ + 2 Reduced_ferredoxins + OXYGEN-MOLECULE -> H2O + 2 Oxidized_ferredoxins + CPD1F-131  (plastid)

2. RXN-7979:NIL, EC 1.14.13.90
   2 H+ + OXYGEN-MOLECULE + CPD1F-131 + 2 Reduced_ferredoxins -> H2O + CPD1F-133 + 2 Oxidized_ferredoxins  (plastid)

3. RXN-7984:NIL, EC 1.10.99.3
   L-Ascorbate + CPD1F-133 -> L-DEHYDRO-ASCORBATE + H2O + CPD1F-131  (plastid)

4. RXN-7985:NIL, EC 1.10.99.3
   L-Ascorbate + CPD1F-131 -> L-DEHYDRO-ASCORBATE + CPD1F-130 + H2O  (plastid)

Subsystem: xanthophyllcycle